Path2Models BMID000000140608: Butanoate metabolism
Organism: Streptococcus pyogenes serotype M4 (strain MGAS10750)
27 reactions and 25 genes.
The model assigns no subsystems; reactions are grouped by the KEGG pathway of their KEGG reaction, so a group may be only a fragment of its pathway. Arrows are two-way because the pipeline did not curate directions.

1. Glutaconyl-1-CoA carboxy-lyase, EC 1.3.8.6, 4.1.1.70
   H(+) + trans-glutaconyl-CoA <=> CO(2) + crotonoyl-CoA(4-)  (intracellular)
   Genes: MetaCyc_GI3S_1101_MONOMER

2. Vinylacetyl-CoA delta3-delta2-isomerase, EC 5.3.3.3
   crotonoyl-CoA(4-) <=> vinylacetyl-CoA(4-)  (intracellular)

3. 4-hydroxybutanoyl-CoA hydro-lyase, EC 4.2.1.120
   H2O + vinylacetyl-CoA(4-) <=> 4-hydroxybutyryl-CoA(4-)  (intracellular)

4. acetyl-CoA: 4-hydroxybutanoate CoA transferase, EC 2.8.3.-
   acetyl-CoA(4-) + 4-hydroxybutyrate <=> 4-hydroxybutyryl-CoA(4-) + acetate  (intracellular)

5. Butanoyl-CoA:acetate CoA-transferase, EC 2.8.3.8
   acetyl-CoA(4-) + butyrate <=> butanoyl-CoA + acetate  (intracellular)
   Genes: MGAS10750_Spy0125 or MGAS10750_Spy1454 or MGAS10750_Spy1455

6. butanal:NAD+ oxidoreductase (CoA-acylating), EC 1.2.1.10, 1.2.1.57
   H(+) + NADH(2-) + butanoyl-CoA <=> butanal + CoA + NAD(+)  (intracellular)
   Genes: MGAS10750_Spy0041

7. R03544, EC 1.1.1.-
   H(+) + NADH(2-) + butanal <=> butan-1-ol + NAD(+)  (intracellular)

8. R03545, EC 1.1.1.-
   H(+) + butanal + NADPH <=> butan-1-ol + NADP(+)  (intracellular)

9. Succinate-semialdehyde:NADP+ oxidoreductase, EC 1.2.1.16, 1.2.1.79
   2 H(+) + succinate(2-) + NADPH <=> 4-oxobutanoate + H2O + NADP(+)  (intracellular)
   Genes: MGAS10750_Spy0938 or MetaCyc_GI3S_993_MONOMER

10. butanal:NADP+ oxidoreductase (CoA-acylating), EC 1.2.1.10, 1.2.1.57
   H(+) + butanoyl-CoA + NADPH <=> butanal + CoA + NADP(+)  (intracellular)
   Genes: MetaCyc_GI3S_73_MONOMER

11. Succinate-semialdehyde:NAD+ oxidoreductase, EC 1.2.1.16, 1.2.1.24
   2 H(+) + NADH(2-) + succinate(2-) <=> 4-oxobutanoate + H2O + NAD(+)  (intracellular)
   Genes: MGAS10750_Spy0938

12. (R)-3-Hydroxybutanoate:NAD+ oxidoreductase, EC 1.1.1.30
   (R)-3-hydroxybutanoate + NAD(+) <=> H(+) + NADH(2-) + acetoacetate  (intracellular)
   Genes: MGAS10750_Spy1456 or MetaCyc_GI3S_1523_MONOMER

13. succinyl-CoA:acetoacetate CoA-transferase, EC 2.8.3.5
   acetoacetate + succinyl-CoA(5-) <=> acetoacetyl-CoA(4-) + succinate(2-)  (intracellular)
   Genes: MGAS10750_Spy0126

14. Acetyl-CoA:acetyl-CoA C-acetyltransferase, EC 2.3.1.16, 2.3.1.9
   CoA + acetoacetyl-CoA(4-) <=> 2 acetyl-CoA(4-)  (intracellular)
   Genes: MGAS10750_Spy0124 or MGAS10750_Spy0452 or MGAS10750_Spy1453

15. acetyl-CoA:acetoacetyl-CoA C-acetyltransferase (thioester-hydrolysing, carboxymethyl-forming), EC 2.3.3.10, 4.1.3.5
   H(+) + CoA + (3S)-3-hydroxy-3-methylglutaryl-CoA(5-) <=> acetoacetyl-CoA(4-) + H2O + acetyl-CoA(4-)  (intracellular)
   Genes: MGAS10750_Spy0779

16. Acetyl-CoA:formate C-acetyltransferase, EC 1.97.1.4, 2.3.1.54
   CoA + pyruvate <=> acetyl-CoA(4-) + formate  (intracellular)
   Genes: MGAS10750_Spy1628 or MGAS10750_Spy1837 or MGAS10750_Spy0903 or MGAS10750_Spy0904 or MGAS10750_Spy0905 or MGAS10750_Spy0907 or MetaCyc_GI3S_1696_MONOMER or MetaCyc_GI3S_1913_MONOMER

17. pyruvate:ferredoxin 2-oxidoreductase (CoA-acetylating), EC 1.2.7.-, 1.2.7.1
   H(+) + CO(2) + reduced ferredoxin + acetyl-CoA(4-) <=> CoA + oxidized ferredoxin + pyruvate  (intracellular)
   Genes: MGAS10750_Spy0903 or MGAS10750_Spy0904 or MGAS10750_Spy0905 or MGAS10750_Spy0907 or MGAS10750_Spy1628 or MGAS10750_Spy1837

18. (S)-3-hydroxy-3-methylglutaryl-CoA acetoacetate-lyase (acetyl-CoA-forming), EC 4.1.3.4
   acetoacetate + acetyl-CoA(4-) <=> (3S)-3-hydroxy-3-methylglutaryl-CoA(5-)  (intracellular)

19. (R,R)-Butane-2,3-diol:NAD+ oxidoreductase, EC 1.1.1.4
   H(+) + NADH(2-) + (R)-acetoin <=> (R,R)-butane-2,3-diol + NAD(+)  (intracellular)
   Genes: MGAS10750_Spy0553

20. (R)-Acetoin:NAD+ oxidoreductase, EC 1.1.1.303, 1.1.1.4, 1.1.1.5
   H(+) + NADH(2-) + butane-2,3-dione <=> (R)-acetoin + NAD(+)  (intracellular)
   Genes: MGAS10750_Spy0553

21. 4-Hydroxybutanoate:NAD+ oxidoreductase, EC 1.1.1.61
   H(+) + NADH(2-) + 4-oxobutanoate <=> 4-hydroxybutyrate + NAD(+)  (intracellular)

22. 4-aminobutanoate:2-oxoglutarate aminotransferase, EC 2.6.1.19
   4-oxobutanoate + L-glutamate <=> 4-aminobutanoate + 2-oxoglutarate  (intracellular)

23. Butanoate:CoA ligase (AMP-forming), EC 6.2.1.2, 6.2.1.30
   diphosphate(3-) + AMP + butanoyl-CoA <=> CoA + ATP + butyrate  (intracellular)
   Genes: MGAS10750_Spy0125 or MGAS10750_Spy1454 or MGAS10750_Spy1455

24. (3R)-3-Hydroxybutanoyl-CoA hydro-lyase, EC 1.1.1.36, 4.2.1.55
   H2O + crotonoyl-CoA(4-) <=> (R)-3-hydroxybutanoyl-CoA(4-)  (intracellular)

25. (S)-3-Hydroxybutanoyl-CoA hydro-lyase, EC 4.2.1.-, 4.2.1.116, 4.2.1.17, 4.2.1.55
   H2O + crotonoyl-CoA(4-) <=> (S)-3-hydroxybutanoyl-CoA(4-)  (intracellular)
   Genes: MetaCyc_GI3S_1624_MONOMER

26. Maleate cis-trans-isomerase, EC 5.2.1.1
   fumarate(2-) <=> maleate(2-)  (intracellular)

27. R03937, EC 4.2.1.-
   4 H(+) + H2O + trans-glutaconyl-CoA <=> 3 H(+) + 2-Hydroxyglutaryl-CoA  (intracellular)